A KEGG organism pathway
Organism: Salmonella enterica subsp. enterica serovar Typhimurium UK-1 (Prokaryotes > Bacteria > Enterobacteria > Salmonella)
Genes are placed on KEGG's reference pathway by orthology. The organism may not use every step.

Reaction sequence 1 (genes listed for only part of it)
(1) Sulfur-carrier protein => Adenylyl-[sulfur-carrier protein]. Sulfur-carrier protein + ATP <=> Adenylyl-[sulfur-carrier protein] + Diphosphate (R07459, EC 2.7.7.73). Catalysed by sulfur carrier protein ThiS adenylyltransferase: thiF (STMUK_4146).
(2) Adenylyl-[sulfur-carrier protein] => Thiocarboxy-[sulfur-carrier protein]. [Enzyme]-S-sulfanylcysteine + Adenylyl-[sulfur-carrier protein] + Reduced acceptor <=> AMP + Thiocarboxy-[sulfur-carrier protein] + [Enzyme]-cysteine + Acceptor (R07461, EC 2.8.1.4). Catalysed by tRNA uracil 4-sulfurtransferase: thiI (STMUK_0431).
(3) New starting compound: L-Tyrosine => Iminoglycine. L-Tyrosine + S-Adenosyl-L-methionine + Reduced acceptor <=> Iminoglycine + 4-Cresol + 5'-Deoxyadenosine + L-Methionine + Acceptor (R10246, EC 4.1.99.19). Catalysed by 2-iminoacetate synthase: thiH (STMUK_4143).
(4) 1-Deoxy-D-xylulose 5-phosphate + Iminoglycine + Thiocarboxy-[sulfur-carrier protein] => 2-[(2R,5Z)-2-Carboxy-4-methylthiazol-5(2H)-ylidene]ethyl phosphate. 1-Deoxy-D-xylulose 5-phosphate + Iminoglycine + Thiocarboxy-[sulfur-carrier protein] <=> 2-[(2R,5Z)-2-Carboxy-4-methylthiazol-5(2H)-ylidene]ethyl phosphate + Sulfur-carrier protein + 2 H2O (R10247, EC 2.8.1.10). Catalysed by thiazole synthase: thiG (STMUK_4144).
(5) 2-[(2R,5Z)-2-Carboxy-4-methylthiazol-5(2H)-ylidene]ethyl phosphate => 2-(2-Carboxy-4-methylthiazol-5-yl)ethyl phosphate. Reaction R09977. No gene is listed for this step.
(6) New starting compound: Aminoimidazole ribotide => 4-Amino-2-methyl-5-(phosphooxymethyl)pyrimidine. Aminoimidazole ribotide + S-Adenosyl-L-methionine <=> 4-Amino-2-methyl-5-(phosphooxymethyl)pyrimidine + 5'-Deoxyadenosine + L-Methionine + Formate + CO (R03472, EC 4.1.99.17). Catalysed by phosphomethylpyrimidine synthase: thiC (STMUK_4148).
(7) 4-Amino-2-methyl-5-(phosphooxymethyl)pyrimidine => 4-Amino-5-hydroxymethyl-2-methylpyrimidine diphosphate. ATP + 4-Amino-2-methyl-5-(phosphooxymethyl)pyrimidine <=> ADP + 4-Amino-5-hydroxymethyl-2-methylpyrimidine diphosphate (R04509, EC 2.7.4.7). Catalysed by hydroxymethylpyrimidine/phosphomethylpyrimidine kinase: thiD (STMUK_2175).
(8) 4-Amino-5-hydroxymethyl-2-methylpyrimidine diphosphate + 2-(2-Carboxy-4-methylthiazol-5-yl)ethyl phosphate => Thiamin monophosphate. 4-Amino-5-hydroxymethyl-2-methylpyrimidine diphosphate + 2-(2-Carboxy-4-methylthiazol-5-yl)ethyl phosphate <=> Thiamin monophosphate + Diphosphate + CO2 (R10712, EC 2.5.1.3). Catalysed by thiamine-phosphate pyrophosphorylase: thiE (STMUK_4147).
(9) Thiamin monophosphate => Thiamin diphosphate. ATP + Thiamin monophosphate <=> ADP + Thiamin diphosphate (R00617, EC 2.7.4.16). Catalysed by thiamine-monophosphate kinase: thiL (STMUK_0425).

Reaction sequence 2
(1) 5-(2-Hydroxyethyl)-4-methylthiazole => 4-Methyl-5-(2-phosphooxyethyl)thiazole. ATP + 5-(2-Hydroxyethyl)-4-methylthiazole <=> ADP + 4-Methyl-5-(2-phosphooxyethyl)thiazole (R04448, EC 2.7.1.50). Catalysed by hydroxyethylthiazole kinase: thiM (STMUK_2176).
(2) New starting compound: 4-Amino-5-hydroxymethyl-2-methylpyrimidine => 4-Amino-2-methyl-5-(phosphooxymethyl)pyrimidine. ATP + 4-Amino-5-hydroxymethyl-2-methylpyrimidine <=> ADP + 4-Amino-2-methyl-5-(phosphooxymethyl)pyrimidine (R03471, EC 2.7.1.49). Catalysed by hydroxymethylpyrimidine/phosphomethylpyrimidine kinase: thiD.
(3) 4-Amino-2-methyl-5-(phosphooxymethyl)pyrimidine => 4-Amino-5-hydroxymethyl-2-methylpyrimidine diphosphate. Reaction R04509 (thiD), as in step 7 of reaction sequence 1.
(4) 4-Amino-5-hydroxymethyl-2-methylpyrimidine diphosphate + 4-Methyl-5-(2-phosphooxyethyl)thiazole => Thiamin monophosphate. 4-Amino-5-hydroxymethyl-2-methylpyrimidine diphosphate + 4-Methyl-5-(2-phosphooxyethyl)thiazole <=> Diphosphate + Thiamin monophosphate (R03223, EC 2.5.1.3). Catalysed by thiamine-phosphate pyrophosphorylase: thiE.

Further reactions
  Thiamin monophosphate => Thiamine. Thiamin monophosphate + H2O <=> Thiamine + Orthophosphate (R02135, EC 3.1.3.100). Catalysed by ribosome biogenesis GTPase / thiamine phosphate phosphatase: yjeQ (STMUK_4334).
  Thiamin diphosphate => Thiamin monophosphate. Thiamin diphosphate + H2O <=> Thiamin monophosphate + Orthophosphate (R00615, EC 3.6.1.-). Catalysed by ribosome biogenesis GTPase / thiamine phosphate phosphatase: yjeQ.
  Thiamin diphosphate => Thiamin triphosphate. Thiamin diphosphate + ADP <=> Thiamin triphosphate + AMP (R11319, EC 2.7.4.3). Catalysed by adenylate kinase: adk (STMUK_0495).
  Thiamine => Thiamin monophosphate. ATP + Thiamine <=> ADP + Thiamin monophosphate (R02134, EC 2.7.1.89). Catalysed by thiamine kinase: thiK (STMUK_1176).
  D-Glyceraldehyde 3-phosphate + Pyruvate => 1-Deoxy-D-xylulose 5-phosphate. Pyruvate + D-Glyceraldehyde 3-phosphate <=> 1-Deoxy-D-xylulose 5-phosphate + CO2 (R05636, EC 2.2.1.7). Catalysed by 1-deoxy-D-xylulose-5-phosphate synthase: dxs (STMUK_0428).
  [Enzyme]-cysteine + L-Cysteine => [Enzyme]-S-sulfanylcysteine. [Enzyme]-cysteine + L-Cysteine <=> [Enzyme]-S-sulfanylcysteine + L-Alanine (R07460, EC 2.8.1.7). Catalysed by cysteine desulfurase: nifS (STMUK_2575).

Name of this pathway: Thiamine metabolism - Salmonella enterica subsp. enterica serovar Typhimurium UK-1
KEGG pathway sej00730
Class: Metabolism > Metabolism of cofactors and vitamins

Modules complete in this genome
  Thiamine biosynthesis, prokaryotes, AIR (+ DXP/tyrosine) => TMP/TPP (M00127)
  Thiamine salvage pathway, HMP/HET => TMP (M00899)
